A KEGG organism pathway
Organism: Listeria monocytogenes serotype 7 SLCC2482 (Prokaryotes > Bacteria > Bacilli > Listeria)
The steps and any description are KEGG's general ones. This genome's genes are matched to them by orthology.

[Reaction sequence 1]
1. D-Glucose 1-phosphate => dTDP-glucose. dTTP + D-Glucose 1-phosphate <=> Diphosphate + dTDP-glucose (R02328, EC 2.7.7.24). Catalysed by glucose-1-phosphate thymidylyltransferase: rfbA (LMOSLCC2482_1124).
2. dTDP-glucose => dTDP-4-oxo-6-deoxy-D-glucose. dTDP-glucose <=> dTDP-4-oxo-6-deoxy-D-glucose + H2O (R06513, EC 4.2.1.46). Catalysed by dTDP-glucose 4,6-dehydratase: LMOSLCC2482_1127.
3. dTDP-4-oxo-6-deoxy-D-glucose <=> dTDP-4-dehydro-beta-L-rhamnose (R06514, EC 5.1.3.13). Catalysed by dTDP-4-dehydrorhamnose 3,5-epimerase: rfbC (LMOSLCC2482_1125).
4. dTDP-4-dehydro-beta-L-rhamnose => dTDP-L-rhamnose. dTDP-L-rhamnose + NADP+ <=> dTDP-4-dehydro-beta-L-rhamnose + NADPH + H+ (R02777, EC 1.1.1.133). Catalysed by dTDP-4-dehydrorhamnose reductase: rfbD (LMOSLCC2482_1128).

This pathway is Polyketide sugar unit biosynthesis - Listeria monocytogenes serotype 7 SLCC2482.
KEGG pathway lmz00523
Class: Metabolism > Metabolism of terpenoids and polyketides

[Modules complete in this genome]
* dTDP-L-Rha biosynthesis, Glc-1P => dTDP-L-Rha (M00793)
